One subsystem of AGORA2 Escherichia coli O104 H4 str 11 4623, a genome-scale metabolic model of Escherichia coli O104 H4 str 11 4623, version 2.01: 6 reactions and 8 genes.

1. Carnityl-CoA dehydratse, EC 4.2.1.149
   L-Carnitinyl-CoA ⇌ crotonobetainyl-CoA + H2O  (cytosol)
   Genes: EUJG_RS05940 or WP_000004397.1

2. 2,3-dihydroxybenzoate adenylate synthase, EC 2.7.7.58
   2,3-Dihydroxybenzoate + ATP + H+ → (2,3-Dihydroxybenzoyl)adenylate + Diphosphate  (cytosol)
   Genes: EUJG_RS03265

3. Protein arginine iminohydrolase
   L-Arginyl-Protein + H2O + H+ ⇌ Ammonium + Protein L-citrulline  (cytosol)
   Genes: EUJG_RS03600

4. NADPH protein-disulfide oxidoreductase
   NADP+ + Protein dithiol ⇌ H+ + NADPH + Protein disulfide  (cytosol)
   Genes: EUJG_RS07425

5. triphosphoribosyl-dephospho-CoA synthase
   ATP + Dephospho-CoA + H+ ⇌ Adenine + 2-(5-triphosphoribosyl)-3-dephospho-CoA  (cytosol)
   Genes: EUJG_RS16410 or WP_001386982.1

6. Peptide-methionine thioredoxin-disulfide S-oxidoreductase
   H2O + Peptide-L-methionine + Oxidized thioredoxin ⇌ Peptide-L-methionine (R)-S-oxide + Reduced thioredoxin  (cytosol)
   Genes: EUJG_RS20420

Subsystem: Others